Lahtvee2016 - Automatically generated model for S. cerevisiae - osmo600_2 (BioModels MODEL1511100016): Histidine biosynthesis
Organism: Saccharomyces cerevisiae
3 reactions.

- allantoate ⇌ (-)-ureidoglycolate + urea in the cytosol. Allantoicase (EC 3.5.3.4), no gene assigned.
- (-)-ureidoglycolate ⇌ glyoxylate + CO2 + 2 NH3 in the cytosol. Ureidoglycolate hydrolase (EC 3.5.3.19), no gene assigned.
- ATP + D-ribose 5-phosphate ⇌ AMP + 5-phospho-alpha-D-ribose 1-diphosphate in the cytosol. Ribose-phosphate pyrophosphokinase 1 (EC 2.7.6.1), no gene assigned.